Citrate cycle (TCA cycle) in Campylobacter jejuni subsp. jejuni serotype HS21 (strain M1 / 99/308)
Subsystem of Path2Models BMID000000142198, a genome-scale metabolic model of Campylobacter jejuni subsp. jejuni serotype HS21 (strain M1 / 99/308). It holds 24 reactions and 21 genes.
The model assigns no subsystems; reactions are grouped by the KEGG pathway of their KEGG reaction, so a group may be only a fragment of its pathway. Arrows are two-way because the pipeline did not curate directions.

reaction | equation | compartment | EC | gene rule | PMID
oxalosuccinate carboxy-lyase (2-oxoglutarate-forming) | H(+) + oxalatosuccinate(3-) ⇌ CO(2) + 2-oxoglutarate | intracellular | 1.1.1.41, 1.1.1.42, 4.1.1.- | CJM1_0506 | -
2-oxoglutarate:ferredoxin oxidoreductase (decarboxylating) | 2 H(+) + CO(2) + 2 reduced ferredoxin + succinyl-CoA(5-) ⇌ CoA + 2 oxidized ferredoxin + 2-oxoglutarate | intracellular | 1.2.7.3 | CJM1_0510 or CJM1_0511 or CJM1_0512 or CJM1_0513 | -
Isocitrate:NAD+ oxidoreductase (decarboxylating) | NAD(+) + isocitrate(3-) ⇌ NADH(2-) + CO(2) + 2-oxoglutarate | intracellular | 1.1.1.286, 1.1.1.41 | CJM1_0506 | -
R00621 | 2 H(+) + 2-oxoglutarate + Thiamine diphosphate ⇌ CO(2) + 3-Carboxy-1-hydroxypropyl-ThPP | intracellular | 1.2.4.2 | CJM1_0510 or CJM1_0511 or CJM1_0512 or CJM1_0513 | -
R03316 | [Dihydrolipoyllysine-residue succinyltransferase] S-succinyldihydrolipoyllysine + Thiamine diphosphate ⇌ 3-Carboxy-1-hydroxypropyl-ThPP + Enzyme N6-(lipoyl)lysine | intracellular | 1.2.4.2 | CJM1_0510 or CJM1_0511 or CJM1_0512 or CJM1_0513 | -
enzyme N6-(dihydrolipoyl)lysine:NAD+ oxidoreductase | H(+) + NADH(2-) + Enzyme N6-(lipoyl)lysine ⇌ dihydrolipoylprotein + NAD(+) | intracellular | 1.8.1.4 | CJM1_0510 or CJM1_0511 or CJM1_0512 or CJM1_0513 | -
succinyl-CoA:enzyme N6-(dihydrolipoyl)lysine S-succinyltransferase | dihydrolipoylprotein + succinyl-CoA(5-) ⇌ CoA + [Dihydrolipoyllysine-residue succinyltransferase] S-succinyldihydrolipoyllysine | intracellular | 2.3.1.61 | CJM1_0510 or CJM1_0511 or CJM1_0512 or CJM1_0513 | -
(S)-malate:NAD+ oxidoreductase | H(+) + NADH(2-) + oxaloacetate ⇌ NAD(+) + (S)-malate | intracellular | 1.1.1.299, 1.1.1.37, 1.1.1.38 | CJM1_0507 | -
(S)-malate hydro-lyase (fumarate-forming) | H2O + fumarate(2-) ⇌ (S)-malate | intracellular | 4.2.1.2 | CJM1_1325 | -
ATP:oxaloacetate carboxy-lyase (transphosphorylating;phosphoenolpyruvate-forming) | CO(2) + ADP + phosphoenolpyruvate ⇌ ATP + oxaloacetate | intracellular | 4.1.1.49 | CJM1_0896 | -
acetyl-CoA:oxaloacetate C-acetyltransferase (thioester-hydrolysing) | H2O + acetyl-CoA(4-) + oxaloacetate ⇌ H(+) + CoA + citrate | intracellular | 2.3.3.1, 2.3.3.3, 4.1.3.7 | CJM1_1625 | -
citrate hydro-lyase (cis-aconitate-forming) | H2O + cis-aconitate(3-) ⇌ citrate | intracellular | 4.2.1.3, 4.2.1.4 | CJM1_0807 | -
acetyl-CoA:oxaloacetate C-acetyltransferase [(pro-S)-carboxymethyl-forming, ADP-phosphorylating] | CoA + citrate + ATP ⇌ acetyl-CoA(4-) + oxaloacetate + ADP + phosphate | intracellular | 2.3.3.8, 4.1.3.6 | CJM1_1625 | -
pyruvate:ferredoxin 2-oxidoreductase (CoA-acetylating) | H(+) + CO(2) + reduced ferredoxin + acetyl-CoA(4-) ⇌ CoA + oxidized ferredoxin + pyruvate | intracellular | 1.2.7.-, 1.2.7.1 | CJM1_1421 | -
Pyruvate:carbon-dioxide ligase (ADP-forming) | pyruvate + ATP + bicarbonate ⇌ H(+) + oxaloacetate + ADP + phosphate | intracellular | 6.4.1.1 | CJM1_0897 | -
GTP:oxaloacetate carboxy-lyase (adding GTP;phosphoenolpyruvate-forming) | H(+) + oxaloacetate + GTP ⇌ CO(2) + GDP(2-) + phosphoenolpyruvate | intracellular | 4.1.1.32 | CJM1_0896 | -
pyruvate:thiamin diphosphate acetaldehydetransferase (decarboxylating) | H(+) + H(+) + pyruvate + Thiamine diphosphate ⇌ CO(2) + 2-Hydroxyethyl-ThPP | intracellular | 1.2.4.1, 2.2.1.6, 4.1.1.1 | CJM1_0551 or CJM1_0552 | -
ITP:oxaloacetate carboxy-lyase (adding ITP; phosphoenolpyruvate-forming) | H(+) + CO(2) + phosphoenolpyruvate + IDP ⇌ ITP(3-) + oxaloacetate | intracellular | 4.1.1.32, 4.1.1.49 | CJM1_0896 | -
Succinate:CoA ligase (IDP-forming) | H(+) + phosphate + IDP + succinyl-CoA(5-) ⇌ CoA + succinate(2-) + ITP(3-) | intracellular | 6.2.1.4 | CJM1_0508 or CJM1_0509 | -
Succinate:CoA ligase (ADP-forming) | ADP + phosphate + succinyl-CoA(5-) ⇌ CoA + succinate(2-) + ATP | intracellular | 6.2.1.4, 6.2.1.5 | CJM1_0508 or CJM1_0509 | -
Succinate:CoA ligase (GDP-forming) | H(+) + CoA + succinate(2-) + GTP ⇌ GDP(2-) + phosphate + succinyl-CoA(5-) | intracellular | 6.2.1.4 | CJM1_0508 or CJM1_0509 | -
Succinate:ubiquinone oxidoreductase | succinate(2-) + Ubiquinone ⇌ Ubiquinol + fumarate(2-) | intracellular | 1.3.5.1 | CJM1_0386 or CJM1_0387 or CJM1_0388 or CJM1_0421 or CJM1_0422 | -
Isocitrate:NADP+ oxidoreductase | H(+) + oxalatosuccinate(3-) + NADPH ⇌ NADP(+) + isocitrate(3-) | intracellular | 1.1.1.42 | CJM1_0506 | -
isocitrate hydro-lyase (cis-aconitate-forming) | H2O + cis-aconitate(3-) ⇌ isocitrate(3-) | intracellular | 4.2.1.3 | CJM1_0807 | -

Genes: CJM1_0896, CJM1_0510, CJM1_0511, CJM1_0512, CJM1_0513, CJM1_0508, CJM1_0509, CJM1_0506, CJM1_1325, CJM1_0807, CJM1_1625, CJM1_0507, CJM1_0897, CJM1_0551, CJM1_0552, CJM1_0386, CJM1_0387, CJM1_0388, CJM1_0421, CJM1_0422, CJM1_1421